community_model_Steady_com (Aruldoss-Immanuel/Community_model): Methionine Metabolism
Organism: Lactiplantibacillus plantarum WCFS1
19 reactions and 20 genes.
The model file names no subsystems; reactions are grouped by the subsystem or pathway that their identifiers have in BiGG, VMH, KEGG or MetaCyc, so a group may be only a fragment of its pathway.

- L-Homoserine + Succinyl-CoA -> CoA + suchms in the cytosol. Homoserine O-succinyltransferase (EC 2.3.1.46), encoded by b4013.
- L-Cysteine + suchms -> L-Cystathionine + H+ + Succinate in the cytosol. O-succinylhomoserine lyase (L-cysteine) (EC 2.5.1.48), encoded by b3939.
- L-Cystathionine + H2O -> L-Homocysteine + Ammonium + Pyruvate in the cytosol. Cystathionine b-lyase (EC 4.4.1.8), encoded by b3008 or b1622.
- S-Adenosyl-L-methionine + L-Homocysteine -> S-Adenosyl-L-homocysteine + H+ + L-Methionine in the cytosol. Homocysteine S-methyltransferase (EC 2.1.1.10), encoded by b0261.
- S-Adenosyl-L-homocysteine + H2O -> Adenine + S-Ribosyl-L-homocysteine in the cytosol. S-adenosylhomocysteine nucleosidase (EC 3.2.2.9), encoded by b0159.
- S-Ribosyl-L-homocysteine -> 4,5-dihydroxy-2,3-pentanedione + L-Homocysteine in the cytosol. S-ribosylhomocysteine cleavage enzyme (EC 4.4.1.21), encoded by b2687.
- ATP + 4,5-dihydroxy-2,3-pentanedione -> (4S)-4-hydroxy-5-phosphonooxypentane-2,3-dione + ADP + H+ in the cytosol. Autoinducer-2 kinase, encoded by b1511.
- (4S)-4-hydroxy-5-phosphonooxypentane-2,3-dione -> 3-hydroxy-5-phosphonooxypentane-2,4-dione in the cytosol. Phospho-AI-2 isomerase, encoded by b1518.
- CoA + 3-hydroxy-5-phosphonooxypentane-2,4-dione -> Acetyl-CoA + Dihydroxyacetone phosphate in the cytosol. 3-hydroxy-2,4-pentadione 5-phosphate thiolase, encoded by b1517.
- Acetyl-CoA + L-Methionine <-> N-Acetylmethionine + CoA + H+ in the cytosol. L-amino acid N-acyltransferase, encoded by b1448.
- 4,5-dihydroxy-2,3-pentanedione -> (2R,4S)-2-methyl-2,4-dihydroxydihydrofuran-3-one in the cytosol. 4,5-dihydroxy-2,3-pentanedione cyclization (spontaneous), spontaneous (no gene).
- (2R,4S)-2-methyl-2,4-dihydroxydihydrofuran-3-one + H2O -> (2R,4S)-2-methyl-2,3,3,4-tetrahydroxytetrahydrofuran in the cytosol. (2R,4S)-2-methyl-2,3,3,4-tetrahydroxytetrahydrofuran synthesis (spontaneous), spontaneous (no gene).
- 5-Methyltetrahydrofolate + L-Homocysteine -> H+ + L-Methionine + 5,6,7,8-Tetrahydrofolate in the cytosol. Methionine synthase (EC 2.1.1.13), encoded by b4019 or b3829.
- ATP + H2O + L-Methionine -> S-Adenosyl-L-methionine + Phosphate + Diphosphate in the cytosol. Methionine adenosyltransferase (EC 2.5.1.6), encoded by b2942.
- Hydrogen peroxide + L-Methionine -> H2O + L-Methionine Sulfoxide in the cytosol. Methionine oxidation (spontaneous), spontaneous (no gene).
- L-Methionine Sulfoxide + Reduced thioredoxin -> H2O + L-Methionine + Oxidized thioredoxin in the cytosol. L-methionine-S-oxide reductase (EC 1.8.4.14, 1.8.4.13), encoded by (b2582 and b4219) or (b3781 and b4219) or (b3551 and b2582) or (b3551 and b3781).
- Hydrogen peroxide + L-Methionine -> H2O + L-methionine-R-sulfoxide in the cytosol. Methionine oxidation 2 (spontaneous), spontaneous (no gene).
- L-methionine-R-sulfoxide + Reduced thioredoxin -> H2O + L-Methionine + Oxidized thioredoxin in the cytosol. L-methionine-R-sulfoxide reductase (EC 1.8.4.14), encoded by (b2582 and b1778) or (b3781 and b1778) or (b1832 and b3781) or (b1832 and b2582).
- L-Homocysteine + mmet -> H+ + 2 L-Methionine in the cytosol. Homocysteine Methyltransferase (EC 2.1.1.10), encoded by b0261.

Genes: b0261, b4013, b2687, b2942, b0159, b3008, b1622, b3939, b4019, b3829, b2582, b4219, b3781, b3551, b1778, b1832, b1511, b1518, b1448, b1517